AGORA2 Staphylococcus aureus M0467: Drug metabolism
Organism: Staphylococcus aureus M0467
7 reactions and 4 genes.

- 5-Aminosalicylic Acid (Mesalamine) [extracellular space] + Acetyl-CoA [cytosol] -> N-Acetyl-5-Aminosalicylic Acid [extracellular space] + CoA [cytosol]. 5-aminosalicylic acid acetylation, encoded by 1157031.3.1805_49.peg.
- O2 [extracellular space] + R788 (Fostamatinib) [extracellular space] -> CO2 [extracellular space] + H+ [cytosol] + phosphate [cytosol] + R406 [extracellular space]. Glycerone Phosphate Phosphohydrolase (Fostamatinib), encoded by 1157031.3.1734.peg.
- Chloramphenicol + H+ + NADPH <-> H2O + NADP+ + Nitrosochloramphenicol in the cytosol. Chloramphenicol Microbiota nitroreduction, encoded by 1157031.3.1628.peg.
- Clonazepam + 3 H+ + 3 NADPH <-> 7-Aminoclonazepam + 2 H2O + 3 NADP+ in the cytosol. Clonazepam Microbiota nitroreduction, encoded by 1157031.3.1628.peg.
- Gemcitabine + H2O + H+ -> 2,2-Difluorodeoxyuridine + Ammonium in the cytosol. Cytidine Deaminase (Gemcitabine), encoded by 1157031.3.667.peg.
- Acetyl-CoA [cytosol] + Isoniazid [extracellular space] <-> N-Acetylisoniazid [extracellular space] + CoA [cytosol]. 5-aminosalicylic acid acetylation, encoded by 1157031.3.1805_49.peg.
- 3 H+ + 3 NADPH + Nitrazepam, Benzalin, Neozepam <-> 7-Amino Nitrozepam + 2 H2O + 3 NADP+ in the cytosol. Nitrazepam Microbiota nitroreduction, encoded by 1157031.3.1628.peg.

Genes: 1157031.3.1805_49.peg, 1157031.3.1734.peg, 1157031.3.1628.peg, 1157031.3.667.peg